One subsystem of Core_model_1_0_0_alpha (Subasree514/Flux_Simulations), a genome-scale metabolic model of an organism or community that the file does not name: 6 reactions.

1. ACONITATEDEHYDR-RXN:Aconitate hydratase, EC 4.2.1.3
   Citrate <=> H2O + CIS-ACONITATE  (cytoplasm)

2. ACONITATEHYDR-RXN:NIL, EC 4.2.1.3
   CIS-ACONITATE + H2O <=> THREO-DS-ISO-CITRATE  (cytoplasm)

3. CITSYN-RXN:Citrate (si)-synthase, EC 2.3.3.1
   H2O + OXALACETIC_ACID + ACETYL-COA => Citrate + CO-A + H+  (mitochondrion)

4. ACONITATEDEHYDR-RXN:Aconitate hydratase, EC 4.2.1.3
   Citrate <=> H2O + CIS-ACONITATE  (mitochondrion)

5. ACONITATEHYDR-RXN:NIL, EC 4.2.1.3
   H2O + CIS-ACONITATE <=> THREO-DS-ISO-CITRATE  (mitochondrion)

6. CITSYN-RXN:Citrate (si)-synthase, EC 2.3.3.1
   H2O + OXALACETIC_ACID + ACETYL-COA => Citrate + H+ + CO-A  (peroxisome)

Subsystem: glyoxylatecycle, TCAcyclevariationIII(eukaryotic), TCAcyclevariationIV